One subsystem of Model Exported from COBRA Toolbox (Rimmi-K/chkn26), a genome-scale metabolic model of an organism or community that the file does not name: 75 reactions and 14 genes.

reaction | equation | compartment | EC | gene rule | PMID
endo-beta-N-acetylglucosaminidase | Water + keratan sulfate I, degradation product 2 → N-acetyl-D-glucosamine + keratan sulfate I, degradation product 3 | cytosol | 3.2.1.96 | 430102 | -
sialidase | Water + keratan sulfate I, degradation product 3 → N-acetylneuraminate + keratan sulfate I, degradation product 4 | cytosol | 3.2.1.18 | 107049056 | -
alpha-fucosidase, extracellular | Water + keratan sulfate I → L-fucose + keratan sulfate I, degradation product 1 | unknownCompartment2 | 3.2.1.51 | 421668 | -
alpha-fucosidase, lysosomal | Water + keratan sulfate I → L-fucose + keratan sulfate I, degradation product 1 | unknownCompartment4 | 3.2.1.51 | 419687 | -
glycosylasparaginase, lysosomal | Water + keratan sulfate I, degradation product 1 → protein-linked asparagine residue (N-glycosylation site) + keratan sulfate I, degradation product 2 | unknownCompartment4 | 3.5.1.26 | 422558 | -
beta-galactosidase, lysosomal | 2 Water + keratan sulfate II (core 2-linked), degradation product 2 → 2 D-Galactose + keratan sulfate II (core 2-linked), degradation product 3 | unknownCompartment4 | 3.2.1.23 | 420720 | -
beta-N-acetylhexosaminidase A, lysosomal | 2 Water + keratan sulfate II (core 2-linked), degradation product 3 → proton + N-acetyl-D-glucosamine + keratan sulfate II (core 2-linked), degradation product 5 + sulfate | unknownCompartment4 | 3.2.1.52 | 427204 or 415320 or (415320 and 427204) or 417343 or 770994 | -
beta-galactosidase, lysosomal | Water + keratan sulfate II (core 2-linked), degradation product 5 → D-Galactose + keratan sulfate II (core 2-linked), degradation product 6 | unknownCompartment4 | 3.2.1.23 | 420720 | -
beta-N-acetylhexosaminidase A, lysosomal | 2 Water + keratan sulfate II (core 2-linked), degradation product 6 → proton + N-acetyl-D-glucosamine + keratan sulfate II (core 2-linked), degradation product 8 + sulfate | unknownCompartment4 | 3.2.1.52 | 427204 or 415320 or (415320 and 427204) or 417343 or 770994 | -
beta-galactosidase, lysosomal | Water + keratan sulfate II (core 2-linked), degradation product 8 → D-Galactose + keratan sulfate II (core 2-linked), degradation product 9 | unknownCompartment4 | 3.2.1.23 | 420720 | -
beta-N-acetylhexosaminidase, lysosomal | Water + keratan sulfate II (core 2-linked), degradation product 9 → N-acetyl-D-glucosamine + F1alpha | unknownCompartment4 | 3.2.1.52 | 427204 or 415320 or (415320 and 427204) or 417343 or 770994 | -
N-acetylglucosamine-6-sulfatase, lysosomal | Water + keratan sulfate I, degradation product 6 ⇌ proton + keratan sulfate I, degradation product 7 + sulfate | unknownCompartment4 | 3.1.6.14 | 417829 | -
beta-N-acetylhexosaminidase, lysosomal | 2 Water + keratan sulfate I, degradation product 7 → 2 N-acetyl-D-glucosamine + keratan sulfate I, degradation product 8 | unknownCompartment4 | 3.2.1.52 | 427204 or 415320 or (415320 and 427204) or 417343 or 770994 | -
beta-galactosidase, lysosomal | Water + keratan sulfate I, degradation product 8 → D-Galactose + keratan sulfate I, degradation product 9 | unknownCompartment4 | 3.2.1.23 | 420720 | -
beta-N-acetylhexosaminidase A, lysosomal | 2 Water + keratan sulfate I, degradation product 9 → proton + N-acetyl-D-glucosamine + keratan sulfate I, degradation product 11 + sulfate | unknownCompartment4 | 3.2.1.52 | 427204 or 415320 or (415320 and 427204) or 417343 or 770994 | -
beta-galactosidase, lysosomal | Water + keratan sulfate I, degradation product 11 → D-Galactose + keratan sulfate I, degradation product 12 | unknownCompartment4 | 3.2.1.23 | 420720 | -
beta-N-acetylhexosaminidase A, lysosomal | 2 Water + keratan sulfate I, degradation product 12 → proton + N-acetyl-D-glucosamine + keratan sulfate I, degradation product 14 + sulfate | unknownCompartment4 | 3.2.1.52 | 427204 or 415320 or (415320 and 427204) or 417343 or 770994 | -
beta-galactosidase, lysosomal | Water + keratan sulfate I, degradation product 14 → D-Galactose + keratan sulfate I, degradation product 15 | unknownCompartment4 | 3.2.1.23 | 420720 | -
beta-N-acetylhexosaminidase A, lysosomal | 2 Water + keratan sulfate I, degradation product 15 → proton + N-acetyl-D-glucosamine + keratan sulfate I, degradation product 17 + sulfate | unknownCompartment4 | 3.2.1.52 | 427204 or 415320 or (415320 and 427204) or 417343 or 770994 | -
beta-galactosidase, lysosomal | Water + keratan sulfate I, degradation product 17 → D-Galactose + keratan sulfate I, degradation product 18 | unknownCompartment4 | 3.2.1.23 | 420720 | -
beta-N-acetylhexosaminidase A, lysosomal | 2 Water + keratan sulfate I, degradation product 18 → proton + N-acetyl-D-glucosamine + keratan sulfate I, degradation product 20 + sulfate | unknownCompartment4 | 3.2.1.52 | 427204 or 415320 or (415320 and 427204) or 417343 or 770994 | -
beta-galactosidase, lysosomal | Water + keratan sulfate I, degradation product 20 → D-Galactose + keratan sulfate I, degradation product 21 | unknownCompartment4 | 3.2.1.23 | 420720 | -
beta-N-acetylhexosaminidase A, lysosomal | 2 Water + keratan sulfate I, degradation product 21 → proton + N-acetyl-D-glucosamine + keratan sulfate I, degradation product 23 + sulfate | unknownCompartment4 | 3.2.1.52 | 427204 or 415320 or (415320 and 427204) or 417343 or 770994 | -
beta-galactosidase, lysosomal | Water + keratan sulfate I, degradation product 23 → D-Galactose + keratan sulfate I, degradation product 24 | unknownCompartment4 | 3.2.1.23 | 420720 | -
beta-N-acetylhexosaminidase A, lysosomal | 2 Water + keratan sulfate I, degradation product 24 → proton + N-acetyl-D-glucosamine + keratan sulfate I, degradation product 26 + sulfate | unknownCompartment4 | 3.2.1.52 | 427204 or 415320 or (415320 and 427204) or 417343 or 770994 | -
beta-galactosidase, lysosomal | Water + keratan sulfate I, degradation product 26 → D-Galactose + keratan sulfate I, degradation product 27 | unknownCompartment4 | 3.2.1.23 | 420720 | -
beta-N-acetylhexosaminidase A, lysosomal | 2 Water + keratan sulfate I, degradation product 27 → proton + N-acetyl-D-glucosamine + keratan sulfate I, degradation product 29 + sulfate | unknownCompartment4 | 3.2.1.52 | 427204 or 415320 or (415320 and 427204) or 417343 or 770994 | -
beta-galactosidase, lysosomal | Water + keratan sulfate I, degradation product 29 → D-Galactose + keratan sulfate I, degradation product 30 | unknownCompartment4 | 3.2.1.23 | 420720 | -
beta-N-acetylhexosaminidase A, lysosomal | 2 Water + keratan sulfate I, degradation product 30 → proton + N-acetyl-D-glucosamine + keratan sulfate I, degradation product 32 + sulfate | unknownCompartment4 | 3.2.1.52 | 427204 or 415320 or (415320 and 427204) or 417343 or 770994 | -
beta-galactosidase, lysosomal | Water + keratan sulfate I, degradation product 32 → D-Galactose + keratan sulfate I, degradation product 33 | unknownCompartment4 | 3.2.1.23 | 420720 | -
beta-N-acetylhexosaminidase A, lysosomal | 2 Water + keratan sulfate I, degradation product 33 → proton + N-acetyl-D-glucosamine + keratan sulfate I, degradation product 35 + sulfate | unknownCompartment4 | 3.2.1.52 | 427204 or 415320 or (415320 and 427204) or 417343 or 770994 | -
beta-galactosidase, lysosomal | Water + keratan sulfate I, degradation product 35 → D-Galactose + keratan sulfate I, degradation product 36 | unknownCompartment4 | 3.2.1.23 | 420720 | -
beta-N-acetylhexosaminidase A, lysosomal | 2 Water + keratan sulfate I, degradation product 36 → proton + N-acetyl-D-glucosamine + keratan sulfate I, degradation product 38 + sulfate | unknownCompartment4 | 3.2.1.52 | 427204 or 415320 or (415320 and 427204) or 417343 or 770994 | -
beta-galactosidase, lysosomal | Water + keratan sulfate I, degradation product 38 → D-Galactose + keratan sulfate I, degradation product 39 | unknownCompartment4 | 3.2.1.23 | 420720 | -
beta-N-acetylhexosaminidase, lysosomal | Water + keratan sulfate I, degradation product 39 → N-acetyl-D-glucosamine + keratan sulfate I, degradation product 40 | unknownCompartment4 | 3.2.1.52 | 427204 or 415320 or (415320 and 427204) or 417343 or 770994 | -
beta-galactosidase, lysosomal | Water + keratan sulfate I, degradation product 40 → D-Galactose + keratan sulfate I, degradation product 41 | unknownCompartment4 | 3.2.1.23 | 420720 | -
beta-N-acetylhexosaminidase, lysosomal | Water + keratan sulfate I, degradation product 41 → (alpha-D-mannosyl)2-beta-D-mannosyl-N-acetylglucosamine + N-acetyl-D-glucosamine | unknownCompartment4 | 3.2.1.52 | 427204 or 415320 or (415320 and 427204) or 417343 or 770994 | -
N-acetylglucosamine-6-sulfatase, lysosomal | Water + keratan sulfate I, degradation product 9 ⇌ proton + keratan sulfate I, degradation product 10 + sulfate | unknownCompartment4 | 3.1.6.14 | 417829 | -
beta-N-acetylhexosaminidase, lysosomal | Water + keratan sulfate I, degradation product 10 → N-acetyl-D-glucosamine + keratan sulfate I, degradation product 11 | unknownCompartment4 | 3.2.1.52 | 427204 or 415320 or (415320 and 427204) or 417343 or 770994 | -
N-acetylglucosamine-6-sulfatase, lysosomal | Water + keratan sulfate I, degradation product 12 ⇌ proton + keratan sulfate I, degradation product 13 + sulfate | unknownCompartment4 | 3.1.6.14 | 417829 | -
beta-N-acetylhexosaminidase, lysosomal | Water + keratan sulfate I, degradation product 13 → N-acetyl-D-glucosamine + keratan sulfate I, degradation product 14 | unknownCompartment4 | 3.2.1.52 | 427204 or 415320 or (415320 and 427204) or 417343 or 770994 | -
N-acetylglucosamine-6-sulfatase, lysosomal | Water + keratan sulfate I, degradation product 15 ⇌ proton + keratan sulfate I, degradation product 16 + sulfate | unknownCompartment4 | 3.1.6.14 | 417829 | -
beta-N-acetylhexosaminidase, lysosomal | Water + keratan sulfate I, degradation product 16 → N-acetyl-D-glucosamine + keratan sulfate I, degradation product 17 | unknownCompartment4 | 3.2.1.52 | 427204 or 415320 or (415320 and 427204) or 417343 or 770994 | -
N-acetylglucosamine-6-sulfatase, lysosomal | Water + keratan sulfate I, degradation product 18 ⇌ proton + keratan sulfate I, degradation product 19 + sulfate | unknownCompartment4 | 3.1.6.14 | 417829 | -
beta-N-acetylhexosaminidase, lysosomal | Water + keratan sulfate I, degradation product 19 → N-acetyl-D-glucosamine + keratan sulfate I, degradation product 20 | unknownCompartment4 | 3.2.1.52 | 427204 or 415320 or (415320 and 427204) or 417343 or 770994 | -
N-acetylglucosamine-6-sulfatase, lysosomal | Water + keratan sulfate I, degradation product 21 ⇌ proton + keratan sulfate I, degradation product 22 + sulfate | unknownCompartment4 | 3.1.6.14 | 417829 | -
beta-N-acetylhexosaminidase, lysosomal | Water + keratan sulfate I, degradation product 22 → N-acetyl-D-glucosamine + keratan sulfate I, degradation product 23 | unknownCompartment4 | 3.2.1.52 | 427204 or 415320 or (415320 and 427204) or 417343 or 770994 | -
N-acetylglucosamine-6-sulfatase, lysosomal | Water + keratan sulfate I, degradation product 24 ⇌ proton + keratan sulfate I, degradation product 25 + sulfate | unknownCompartment4 | 3.1.6.14 | 417829 | -
beta-N-acetylhexosaminidase, lysosomal | Water + keratan sulfate I, degradation product 25 → N-acetyl-D-glucosamine + keratan sulfate I, degradation product 26 | unknownCompartment4 | 3.2.1.52 | 427204 or 415320 or (415320 and 427204) or 417343 or 770994 | -
N-acetylglucosamine-6-sulfatase, lysosomal | Water + keratan sulfate I, degradation product 27 ⇌ proton + keratan sulfate I, degradation product 28 + sulfate | unknownCompartment4 | 3.1.6.14 | 417829 | -
beta-N-acetylhexosaminidase, lysosomal | Water + keratan sulfate I, degradation product 28 → N-acetyl-D-glucosamine + keratan sulfate I, degradation product 29 | unknownCompartment4 | 3.2.1.52 | 427204 or 415320 or (415320 and 427204) or 417343 or 770994 | -
N-acetylglucosamine-6-sulfatase, lysosomal | Water + keratan sulfate I, degradation product 30 ⇌ proton + keratan sulfate I, degradation product 31 + sulfate | unknownCompartment4 | 3.1.6.14 | 417829 | -
beta-N-acetylhexosaminidase, lysosomal | Water + keratan sulfate I, degradation product 31 → N-acetyl-D-glucosamine + keratan sulfate I, degradation product 32 | unknownCompartment4 | 3.2.1.52 | 427204 or 415320 or (415320 and 427204) or 417343 or 770994 | -
N-acetylglucosamine-6-sulfatase, lysosomal | Water + keratan sulfate I, degradation product 33 ⇌ proton + keratan sulfate I, degradation product 34 + sulfate | unknownCompartment4 | 3.1.6.14 | 417829 | -
beta-N-acetylhexosaminidase, lysosomal | Water + keratan sulfate I, degradation product 34 → N-acetyl-D-glucosamine + keratan sulfate I, degradation product 35 | unknownCompartment4 | 3.2.1.52 | 427204 or 415320 or (415320 and 427204) or 417343 or 770994 | -
N-acetylglucosamine-6-sulfatase, lysosomal | Water + keratan sulfate I, degradation product 36 ⇌ proton + keratan sulfate I, degradation product 37 + sulfate | unknownCompartment4 | 3.1.6.14 | 417829 | -
beta-N-acetylhexosaminidase, lysosomal | Water + keratan sulfate I, degradation product 37 → N-acetyl-D-glucosamine + keratan sulfate I, degradation product 38 | unknownCompartment4 | 3.2.1.52 | 427204 or 415320 or (415320 and 427204) or 417343 or 770994 | -
N-acetylglucosamine-6-sulfatase, lysosomal | Water + keratan sulfate II (core 2-linked), degradation product 3 ⇌ proton + keratan sulfate II (core 2-linked), degradation product 4 + sulfate | unknownCompartment4 | 3.1.6.14 | 417829 | -
beta-N-acetylhexosaminidase, lysosomal | Water + keratan sulfate II (core 2-linked), degradation product 4 → N-acetyl-D-glucosamine + keratan sulfate II (core 2-linked), degradation product 5 | unknownCompartment4 | 3.2.1.52 | 427204 or 415320 or (415320 and 427204) or 417343 or 770994 | -
N-acetylglucosamine-6-sulfatase, lysosomal | Water + keratan sulfate II (core 2-linked), degradation product 6 ⇌ proton + keratan sulfate II (core 2-linked), degradation product 7 + sulfate | unknownCompartment4 | 3.1.6.14 | 417829 | -
beta-N-acetylhexosaminidase, lysosomal | Water + keratan sulfate II (core 2-linked), degradation product 7 → N-acetyl-D-glucosamine + keratan sulfate II (core 2-linked), degradation product 8 | unknownCompartment4 | 3.2.1.52 | 427204 or 415320 or (415320 and 427204) or 417343 or 770994 | -
beta-galactosidase | Water + F1alpha → D-Galactose + Core 6 | cytosol | 3.2.1.18 | 107049056 | -
beta-galactosidase, extracellular | Water + F1alpha → D-Galactose + Core 6 | unknownCompartment2 | 3.2.1.18 | 430542 or 429131 | -
beta-galactosidase, lysosomal | 2 Water + keratan sulfate II (core 4-linked), degradation product 2 → 2 D-Galactose + keratan sulfate II (core 4-linked), degradation product 3 | unknownCompartment4 | 3.2.1.23 | 420720 | -
beta-N-acetylhexosaminidase A, lysosomal | 3 Water + keratan sulfate II (core 4-linked), degradation product 3 → proton + 2 N-acetyl-D-glucosamine + keratan sulfate II (core 2-linked), degradation product 5 + sulfate | unknownCompartment4 | 3.2.1.52 | 427204 or 415320 or (415320 and 427204) or 417343 or 770994 | -
beta-galactosidase, lysosomal | 2 Water + keratan sulfate I, degradation product 5 → 2 D-Galactose + keratan sulfate I, degradation product 6 | unknownCompartment4 | 3.2.1.23 | 420720 | -
beta-N-acetylhexosaminidase A, lysosomal | 3 Water + keratan sulfate I, degradation product 6 → proton + 2 N-acetyl-D-glucosamine + keratan sulfate I, degradation product 8 + sulfate | unknownCompartment4 | 3.2.1.52 | 427204 or 415320 or (415320 and 427204) or 417343 or 770994 | -
beta-N-acetylhexosaminidase, lysosomal | 2 Water + keratan sulfate II (core 4-linked), degradation product 4 → 2 N-acetyl-D-glucosamine + keratan sulfate II (core 2-linked), degradation product 5 | unknownCompartment4 | 3.2.1.52 | 427204 or 415320 or (415320 and 427204) or 417343 or 770994 | -
N-acetylglucosaminidase, lysosomal | Water + Core 6 → N-acetyl-D-glucosamine + Tn antigen | unknownCompartment4 | - | - | -
N-acetylgalactosaminidase, alpha- | proton + Tn antigen + UDP → protein-linked serine or threonine residue (O-glycosylation site) + UDP-N-acetyl-D-galactosamine(2-) | unknownCompartment4 | 3.2.1.49 | 396547 | -
sialidase | Water + keratan sulfate II (core 2-linked) → N-acetylneuraminate + keratan sulfate II (core 2-linked), degradation product 1 | cytosol | 3.2.1.18 | 107049056 | -
sialidase | Water + keratan sulfate II (core 4-linked) → N-acetylneuraminate + keratan sulfate II (core 4-linked), degradation product 1 | cytosol | 3.2.1.18 | 107049056 | -
sialidase, extracellular | Water + keratan sulfate I, degradation product 3 → N-acetylneuraminate + keratan sulfate I, degradation product 4 | unknownCompartment2 | 3.2.1.18 | 430542 or 429131 | -
sialidase, extracellular | Water + keratan sulfate II (core 2-linked) → N-acetylneuraminate + keratan sulfate II (core 2-linked), degradation product 1 | unknownCompartment2 | 3.2.1.18 | 430542 or 429131 | -
sialidase, extracellular | Water + keratan sulfate II (core 4-linked) → N-acetylneuraminate + keratan sulfate II (core 4-linked), degradation product 1 | unknownCompartment2 | 3.2.1.18 | 430542 or 429131 | -

Subsystem: Keratan sulfate degradation